guanine and guanosine salvage in an organism or community that the file does not name
Subsystem of B_fragilis_NCTC9343 (cumbof/muODE), a genome-scale metabolic model of an organism or community that the file does not name. It holds 18 reactions and 4 genes.

reaction | equation | compartment | EC | gene rule | PMID
rxn01138_c0: Adenosine:phosphate alpha-D-ribosyltransferase | Phosphate + Adenosine ⇌ Adenine + Ribose 1-phosphate | cytosol | 2.4.2.1 | NC_003228_3_3210 or NC_003228_3_984 | -
rxn00139_c0: AMP:diphosphate phospho-D-ribosyltransferase | PRPP + Adenine → H+ + AMP + PPi | cytosol | 2.4.2.7 | NC_003228_3_106 | -
rxn01859_c0: Deoxyadenosine:orthophosphate ribosyltransferase | Phosphate + Deoxyadenosine ⇌ Adenine + deoxyribose-1-phosphate | cytosol | 2.4.2.1 | NC_003228_3_3210 or NC_003228_3_984 | -
rxn01446_c0: Deoxyguanosine:orthophosphate ribosyltransferase | Phosphate + Deoxyguanosine ⇌ Guanine + deoxyribose-1-phosphate | cytosol | 2.4.2.1 | NC_003228_3_3210 or NC_003228_3_984 | -
rxn00915_c0: GMP:diphosphate 5-phospho-alpha-D-ribosyltransferase | PRPP + Guanine → H+ + PPi + GMP | cytosol | 2.4.2.22 | NC_003228_3_106 | -
rxn01548_c0: guanosine:phosphate alpha-D-ribosyltransferase | Phosphate + Guanosine ⇌ Ribose 1-phosphate + Guanine | cytosol | 2.4.2.1 | NC_003228_3_3210 or NC_003228_3_984 | -
rxn01358_c0: inosine:phosphate alpha-D-ribosyltransferase | Phosphate + Inosine ⇌ Ribose 1-phosphate + HYXN | cytosol | 2.4.2.1 | NC_003228_3_3210 or NC_003228_3_984 | -
rxn00836_c0: IMP:diphosphate phospho-D-ribosyltransferase | PRPP + HYXN → H+ + PPi + IMP | cytosol | 2.4.2.8 | - | -
rxn01985_c0: Deoxyinosine:orthophosphate ribosyltransferase | Phosphate + Deoxyinosine ⇌ HYXN + deoxyribose-1-phosphate | cytosol | 2.4.2.1 | NC_003228_3_3210 or NC_003228_3_984 | -
rxn01799_c0: deoxyuridine:orthophosphate 2-deoxy-D-ribosyltransferase | Phosphate + Deoxyuridine ⇌ Uracil + deoxyribose-1-phosphate | cytosol | 2.4.2.1 | NC_003228_3_3210 or NC_003228_3_984 | -
rxn01684_c0: purine-nucleoside:phosphate ribosyltransferase | Phosphate + Nebularine ⇌ Ribose 1-phosphate + Purine | cytosol | 2.4.2.1 | NC_003228_3_3210 or NC_003228_3_984 | -
rxn01646_c0: N-Ribosylnicotinamide:orthophosphate ribosyltransferase | Phosphate + N-Ribosylnicotinamide → H+ + Ribose 1-phosphate + Nicotinamide | cytosol | 2.4.2.1 | NC_003228_3_3210 or NC_003228_3_984 | -
rxn01647_c0: Nicotinate D-ribonucleoside:orthophosphate ribosyltransferase | Phosphate + Nicotinate D-ribonucleoside → H+ + Ribose 1-phosphate + Niacin | cytosol | 2.4.2.1 | NC_003228_3_3210 or NC_003228_3_984 | -
rxn01649_c0: Xanthosine:orthophosphate ribosyltransferase | Phosphate + Xanthosine → Ribose 1-phosphate + XAN | cytosol | 2.4.2.1 | NC_003228_3_3210 or NC_003228_3_984 | -
rxn01544_c0: XMP:pyrophosphate phosphoribosyltransferase | PRPP + XAN → H+ + PPi + XMP | cytosol | 2.4.2.22 | NC_003228_3_1600 | -
rxn11765_c0: 6-thioinosine 5'-monophosphate:diphosphate phospho-D-ribosyltransferase | PRPP + Mercaptopurine ⇌ PPi + 6-Thioinosine 5'-monophosphate | cytosol | 2.4.2.8 | - | -
rxn11766_c0: 6-methylthiopurine 5'-monophosphate ribonucleotide:diphosphate phospho-D-ribosyltransferase | PRPP + 6-Methylmercaptopurine → PPi + 6-Methylthioinosine-5'-monophosphate | cytosol | 2.4.2.8 | - | -
rxn11773_c0: 6-thioguanosine monophosphate:diphosphate phospho-D-ribosyltransferase | PRPP + Thioguanine ⇌ PPi + 6-Thioguanosine monophosphate | cytosol | 2.4.2.8 | - | -

Genes: NC_003228_3_106, NC_003228_3_3210, NC_003228_3_984, NC_003228_3_1600